One subsystem of 1496.3130.PATRIC.KEGGprot.bhi (csbl/cdifficile_diet_interactions), a genome-scale metabolic model of an organism or community that the file does not name: 4 reactions and 4 genes.
The model file names no subsystems; reactions are grouped by the subsystem or pathway that their identifiers have in BiGG, VMH, KEGG or MetaCyc, so a group may be only a fragment of its pathway.
Gene identifiers with a prefix, such as cdf:CD630_04480, appear to be sequence matches in KEGG and can belong to other species.

reaction | equation | compartment | EC | gene rule | PMID
Ornithine Racemase | Ornithine ⇌ D-Ornithine | cytosol | 5.1.1.10, 5.1.1.12, 5.1.1.9 | cdf:CD630_04480 | -
D-Ornithine 4,5-aminomutase | D-Ornithine ⇌ 2,4-Diaminopentanoate | cytosol | 5.4.3.5 | cdf:CD630_04450 or cdf:CD630_04460 | -
D-Threo-2,4-Diaminopentanoate:Nadp+ Oxidoreductase(Deaminating) | 2,4-Diaminopentanoate + H2O + NADP ⇌ 2-Amino-4-oxopentanoate + NADPH + NH3 + H+ | cytosol | 1.4.1.12 | cdf:CD630_04420 | -
D-threo-2,4-diaminopentanoate:NAD+ oxidoreductase (deaminating) | H2O + NAD + 2,4-Diaminopentanoate ⇌ NADH + NH3 + H+ + 2-Amino-4-oxopentanoate | cytosol | 1.4.1.12 | cdf:CD630_04420 | -

Genes: cdf:CD630_04480, cdf:CD630_04420, cdf:CD630_04450, cdf:CD630_04460

Subsystem: D-Arginine and D-ornithine metabolism